# Cardiolipin Biosynthesis CL(12:0/a-13:0/15:0/i-16:0) (SMP0191698, PW193390)

Organism: Homo sapiens
Category: Metabolite Pathway / Metabolic

## Summary
Cardiolipin (CL) is an important component of the inner mitochondrial membrane where it constitutes about 20% of the total lipid composition. It is essential for the optimal function of numerous enzymes that are involved in mitochondrial energy metabolism (Wikipedia). Cardiolipin biosynthesis occurs mainly in the mitochondria, but there also exists an alternative synthesis route for CDP-diacylglycerol that takes place in the endoplasmic reticulum. This second route may supplement this pathway. All membrane-localized enzymes are coloured dark green in the image. First, dihydroxyacetone phosphate (or glycerone phosphate) from glycolysis is used by the cytosolic enzyme glycerol-3-phosphate dehydrogenase [NAD(+)] to synthesize sn-glycerol 3-phosphate. Second, the mitochondrial outer membrane enzyme glycerol-3-phosphate acyltransferase esterifies an acyl-group to the sn-1 position of sn-glycerol 3-phosphate to form 1-acyl-sn-glycerol 3-phosphate (lysophosphatidic acid or LPA). Third, the enzyme 1-acyl-sn-glycerol-3-phosphate acyltransferase converts LPA into phosphatidic acid (PA or 1,2-diacyl-sn-glycerol 3-phosphate) by esterifying an acyl-group to the sn-2 position of the glycerol backbone. PA is then transferred to the inner mitochondrial membrane to continue cardiolipin synthesis. Fourth, magnesium-dependent phosphatidate cytidylyltransferase catalyzes the conversion of PA into CDP-diacylglycerol. Fifth, CDP-diacylglycerol--glycerol-3-phosphate 3-phosphatidyltransferase synthesizes phosphatidylglycerophosphate (PGP). Sixth, phosphatidylglycerophosphatase and protein-tyrosine phosphatase dephosphorylates PGP to form phosphatidylglycerol (PG). Last, cardiolipin synthase catalyzes the synthesis of cardiolipin by transferring a phosphatidyl group from a second CDP-diacylglycerol to PG. It requires a divalent metal cation cofactor.

## Reactions among these elements
1. Dihydroxyacetone phosphate + NADH => Glycerol 3-phosphate + NAD; catalyst: Glycerol-3-phosphate dehydrogenase [NAD(+)], cytoplasmic (GPD1)
2. Lauroyl-CoA + Glycerol 3-phosphate => Coenzyme A + LysoPA(12:0/0:0); catalyst: Glycerol-3-phosphate acyltransferase (GPAM), glycerol-3-phosphate acyltransferase

## Proteins
Glycerol-3-phosphate dehydrogenase [NAD(+)], cytoplasmic (GPD1, P21695); 1-Acyl-sn-glycerol-3-phosphate acyltransferase epsilon (AGPAT5, Q9NUQ2); Phosphatidate cytidylyltransferase 2 (CDS2, O95674); CDP-diacylglycerol--glycerol-3-phosphate 3-phosphatidyltransferase, mitochondrial (PGS1, Q32NB8); Phosphatidylglycerophosphatase and protein-tyrosine phosphatase 1 (PTPMT1, Q8WUK0); Cardiolipin synthase (CRLS1, Q9UJA2); Glycerol-3-phosphate acyltransferase

## Genes in the diagram
GPAM

## Metabolites
Anteisotridecanoyl-CoA; Coenzyme A; Cytidine monophosphate; Cytidine triphosphate; Dihydroxyacetone phosphate; Glycerol 3-phosphate; Hydrogen Ion; Lauroyl-CoA; LysoPA(12:0/0:0); NAD; NADH; PG(16:0/16:0); Phosphate; Pyrophosphate; Water

## References
PMID 16678169, PMID 21173190, PMID 22409430, PMID 18238778, PMID 24549054, PMID 7772607, PMID 14702039, PMID 17974005